One subsystem of Clostridioides difficile 630_GCF_000009205.2.seed (wupeng1998/PEAR), a genome-scale metabolic model of Clostridioides difficile 630: 3 reactions and 1 gene.
The model file names no subsystems; reactions are grouped by the subsystem or pathway that their identifiers have in BiGG, VMH, KEGG or MetaCyc, so a group may be only a fragment of its pathway.

1. GTP 7,8-8,9-dihydrolase, EC 3.5.4.16
   H2O + GTP -> Formate + H+ + 7,8-Dihydroneopterin 3'-triphosphate  (cytosol)
   Genes: folE

2. 1,4-dihydroxy-2-naphthoate octaprenyltransferase, EC 2.5.1.74
   1-4-Dihydroxy-2-naphthoate + Farnesylfarnesylgeraniol -> CO2 + PPi + 2-Demethylmenaquinol 8  (cytosol)

3. 5-demethylubiquinone-8 methyltransferase, EC 2.1.1.64
   S-Adenosyl-L-methionine + 2-Octaprenyl-3-methyl-5-hydroxy-6-methoxy-1,4-benzoquinone -> S-Adenosyl-homocysteine + H+ + Ubiquinol-8  (cytosol)

Subsystem: superpathway of chorismate metabolism